One subsystem of AGORA2 Escherichia coli 2866750, a genome-scale metabolic model of Escherichia coli 2866750, version 2.01: 3 reactions and 8 genes.

1. Superoxide Dismutase, EC 1.15.1.1
   2 H+ + 2 superoxide → Hydrogen peroxide + O2  (cytosol)
   Genes: EC2866750_RS22350 or (WP_000007283.1 or EC2866750_RS08620) or EC2866750_RS08570 or WP_001296937.1

2. hydrogen peroxide reductase (thioredoxin), EC 1.11.1.7
   Hydrogen peroxide + Reduced thioredoxin → 2 H2O + Oxidized thioredoxin  (cytosol)
   Genes: EC2866750_RS21625

3. Hydrogen-Peroxide:Hydrogen-Peroxide Oxidoreductase Ec:1.11.1.6
   2 Hydrogen peroxide → 2 H2O + O2  (cytosol)
   Genes: (EC2866750_RS09015 or EC2866750_RS22575) or (EC2866750_RS09015 or EC2866750_RS22575)

Genes: EC2866750_RS22350, WP_000007283.1, EC2866750_RS08620, EC2866750_RS08570, WP_001296937.1, EC2866750_RS21625, EC2866750_RS09015, EC2866750_RS22575

Subsystem: ROS detoxification